Transport, Mitochondrial in Homo sapiens
Subsystem of Result_H_sapiens_RECON1 (ankueken/SCC), a genome-scale metabolic model of Homo sapiens. It holds 228 reactions and 28 genes.

1. 5-glutamyl-10FTHF transport, mitochondrial (10FTHF5GLUtm)
   10fthf5glu c [mitochondrion] -> 10fthf5glu c [cytosol]

2. 6-glutamyl-10FTHF transport, mitochondrial (10FTHF6GLUtm)
   10fthf6glu c [mitochondrion] -> 10fthf6glu c [cytosol]

3. 7-glutamyl-10FTHF transport, mitochondrial (10FTHF7GLUtm)
   10fthf7glu c [mitochondrion] -> 10fthf7glu c [cytosol]

4. 24,25DHVITD2tm (24_25DHVITD2tm)
   2425dhvitd2 c [mitochondrion] -> 2425dhvitd2 c [cytosol]

5. 24,25DHVITD3tm (24_25DHVITD3tm)
   2425dhvitd3 c [mitochondrion] -> 2425dhvitd3 c [cytosol]

6. 3-amino-isobutyrate transport, mitochondrial (3AIBtm)
   3aib c [mitochondrion] -> 3aib c [cytosol]

7. 3-methyl-2-oxobutanoate mitochondrial transport via proton symport (3MOBt2im)
   H+ [cytosol] + 3-Methyl-2-oxobutanoate [cytosol] -> H+ [mitochondrion] + 3-Methyl-2-oxobutanoate [mitochondrion]

8. 3-Methyl-2-oxopentanoate mitochondrial transport via proton symport (3MOPt2im)
   H+ [cytosol] + (S)-3-Methyl-2-oxopentanoate [cytosol] -> H+ [mitochondrion] + (S)-3-Methyl-2-oxopentanoate [mitochondrion]

9. 4-methyl-2-oxopentanoate mitochondrial transport  via proton symport (4MOPt2im)
   H+ [cytosol] + 4-Methyl-2-oxopentanoate [cytosol] -> H+ [mitochondrion] + 4-Methyl-2-oxopentanoate [mitochondrion]

10. 5-glutamyl-THF transport,m mitochondrial (5THFtm)
   5thf c [mitochondrion] -> 5thf c [cytosol]

11. 6-glutamyl-DHF transport,m mitochondrial (6DHFtm)
   6dhf c [mitochondrion] -> 6dhf c [cytosol]

12. 6-glutamyl-THF transport,m mitochondrial (6THFtm)
   6thf c [mitochondrion] -> 6thf c [cytosol]

13. 7-glutamyl-DHF transport,m mitochondrial (7DHFtm)
   7dhf c [mitochondrion] -> 7dhf c [cytosol]

14. 7-glutamyl-THF transport,m mitochondrial (7THFtm)
   7thf c [mitochondrion] -> 7thf c [cytosol]

15. Aminoacetone transport (mitochondrial) (AACTtm)
   Aminoacetone [mitochondrion] -> Aminoacetone [cytosol]

16. O acetylcarnintine transport into mitochondria via diffusion (ACRNtm)
   O Acetylcarnitine C9H17NO4 [cytosol] -> O Acetylcarnitine C9H17NO4 [mitochondrion]
   Genes: SLC25A20

17. L-asparagine transport, mitochondrial (ASNtm)
   L-Asparagine [cytosol] -> L-Asparagine [mitochondrion]

18. ADP/ATP transporter, mitochondrial (ATPtm), EC 2.7.4.6
   ADP [cytosol] + ATP [mitochondrion] -> ATP [cytosol] + ADP [mitochondrion]
   Genes: SLC25A4 or SLC25A6 or SLC25A5

19. CO2 transport  diffusion   mitochondrial (CO2tm)
   CO2 [cytosol] -> CO2 [mitochondrion]

20. CO2 transport  diffusion   mitochondrial (CO2tm_rev)
   CO2 [mitochondrion] -> CO2 [cytosol]

21. CoA transporter  mitochondrial   irreversible (COAtim)
   CoA [cytosol] -> CoA [mitochondrion]
   Genes: SLC25A16

22. CoA transporter  mitochondrial   irreversible (COAtim_rev)
   CoA [mitochondrion] -> CoA [cytosol]
   Genes: SLC25A16

23. L carnitine transport out of mitochondria via diffusion (CRNtim)
   L-Carnitine [mitochondrion] -> L-Carnitine [cytosol]
   Genes: SLC25A20

24. DCTP transport via ATP antiport (DNDPt56m)
   ATP [mitochondrion] + DCTP [cytosol] -> ATP [cytosol] + DCTP [mitochondrion]
   Genes: SLC25A19

25. DATP transport via ADP antiport (DNDPt1m)
   ADP [mitochondrion] + DATP [cytosol] -> ADP [cytosol] + DATP [mitochondrion]
   Genes: SLC25A19

26. DATP transport via ATP antiport (DNDPt2m)
   ATP [mitochondrion] + DATP [cytosol] -> ATP [cytosol] + DATP [mitochondrion]
   Genes: SLC25A19

27. DUTP transport via ADP antiport (DNDPt42m)
   ADP [mitochondrion] + DUTP [cytosol] -> ADP [cytosol] + DUTP [mitochondrion]
   Genes: SLC25A19

28. DUTP transport via ATP antiport (DNDPt43m)
   ATP [mitochondrion] + DUTP [cytosol] -> ATP [cytosol] + DUTP [mitochondrion]
   Genes: SLC25A19

29. DTTP transport via ATP antiport (DNDPt44m)
   ATP [mitochondrion] + DTTP [cytosol] -> ATP [cytosol] + DTTP [mitochondrion]
   Genes: SLC25A19

30. DTTP transport via ADP antiport (DNDPt45m)
   ADP [mitochondrion] + DTTP [cytosol] -> ADP [cytosol] + DTTP [mitochondrion]
   Genes: SLC25A19

31. DCTP transport via ADP antiport (DNDPt55m)
   ADP [mitochondrion] + DCTP [cytosol] -> ADP [cytosol] + DCTP [mitochondrion]
   Genes: SLC25A19

32. DGTP transport via ATP antiport (DNDPt57m)
   ATP [mitochondrion] + DGTP [cytosol] -> ATP [cytosol] + DGTP [mitochondrion]
   Genes: SLC25A19

33. DGTP transport via ADP antiport (DNDPt58m)
   ADP [mitochondrion] + DGTP [cytosol] -> ADP [cytosol] + DGTP [mitochondrion]
   Genes: SLC25A19

34. Iron (II) transport (FE2tm)
   H+ [cytosol] + Fe2+ [cytosol] -> H+ [mitochondrion] + Fe2+ [mitochondrion]

35. L-glutamine transport via electroneutral transporter (GLNtm)
   L-Glutamine [cytosol] -> L-Glutamine [mitochondrion]

36. Hydrogen peroxide transport via diffusion, mitochondria (H2O2tm)
   Hydrogen peroxide [cytosol] -> Hydrogen peroxide [mitochondrion]

37. Hydrogen peroxide transport via diffusion, mitochondria (H2O2tm_rev)
   Hydrogen peroxide [mitochondrion] -> Hydrogen peroxide [cytosol]

38. H2O transport  mitochondrial (H2Otm)
   H2O [cytosol] -> H2O [mitochondrion]
   Genes: AQP8

39. H2O transport  mitochondrial (H2Otm_rev)
   H2O [mitochondrion] -> H2O [cytosol]
   Genes: AQP8

40. Uncoupling protein (Htm)
   H+ [cytosol] -> H+ [mitochondrion]
   Genes: UCP3 or UCP1 or SLC25A14 or UCP3 or SLC25A27 or SLC25A14 or UCP2

41. N-acetyl-L-aspartate transport (mitochondria to cytosol) (NACASPtm)
   Nacasp c [mitochondrion] -> Nacasp c [cytosol]

42. O2 transport  diffusion (O2tm)
   O2 [cytosol] -> O2 [mitochondrion]

43. O2 transport  diffusion (O2tm_rev)
   O2 [mitochondrion] -> O2 [cytosol]

44. Octanoyl-CoA transport, diffusion (OCCOAtm)
   Octanoyl-CoA (n-C8:0CoA) [cytosol] -> Octanoyl-CoA (n-C8:0CoA) [mitochondrion]

45. Phosphatidylcholine flippase (PCFLOPm)
   H2O [cytosol] + ATP [cytosol] + Pchol hs c [mitochondrion] -> Phosphate [cytosol] + H+ [cytosol] + ADP [cytosol] + Pchol hs c [cytosol]
   Genes: ATP10A

46. Phosphate transporter  mitochondrial (PIt2m)
   Phosphate [cytosol] + H+ [cytosol] -> H+ [mitochondrion] + Phosphate [mitochondrion]
   Genes: SLC25A3 or SLC25A3 or SLC25A3 or SLC25A3

47. Phosphate transporter  mitochondrial (PIt2m_rev)
   H+ [mitochondrion] + Phosphate [mitochondrion] -> Phosphate [cytosol] + H+ [cytosol]
   Genes: SLC25A3 or SLC25A3 or SLC25A3 or SLC25A3

48. Propanoate transport, mitochondria (PPAtm)
   Propionate (n-C3:0) [cytosol] -> Propionate (n-C3:0) [mitochondrion]

49. Phosphatidylserine flippase (PSFLIPm)
   H2O [cytosol] + ATP [cytosol] + Ps hs c [cytosol] -> Phosphate [cytosol] + H+ [cytosol] + ADP [cytosol] + Ps hs c [mitochondrion]
   Genes: ATP8A1 or ATP10A

50. Sarcosine transport (mitochondrial) (SARCStm)
   Sarcosine [cytosol] -> Sarcosine [mitochondrion]

51. Thiocyanate transport via diffusion (mitochondrial) (TCYNTtm)
   Thiocyanate [mitochondrion] -> Thiocyanate [cytosol]

52. 10-Formyltetrahydrofolate mitochondrial transport via diffusion (10FTHFtm)
   10-Formyltetrahydrofolate [cytosol] -> 10-Formyltetrahydrofolate [mitochondrion]

53. 10-Formyltetrahydrofolate mitochondrial transport via diffusion (10FTHFtm_rev)
   10-Formyltetrahydrofolate [mitochondrion] -> 10-Formyltetrahydrofolate [cytosol]

54. 25HVITD2tin  m (25HVITD2tin_m)
   25hvitd2 c [cytosol] -> 25hvitd2 c [mitochondrion]

55. 25-hydroxyvitamin D2 transport from mitochondria (25HVITD2tm)
   25hvitd2 c [mitochondrion] -> 25hvitd2 c [cytosol]

56. 25HVITD3tin  m (25HVITD3tin_m)
   25hvitd3 c [cytosol] -> 25hvitd3 c [mitochondrion]

57. 25-hydroxyvitamin D3 transport from mitochondria (25HVITD3tm)
   25hvitd3 c [mitochondrion] -> 25hvitd3 c [cytosol]

58. Cysteinesulfinate-aspartate mitochondrial shuttle (3SALAASPm)
   3-Sulfino-L-alanine [mitochondrion] + L-Aspartate [cytosol] -> L-Aspartate [mitochondrion] + 3-Sulfino-L-alanine [cytosol]
   Genes: SLC25A13 or SLC25A12

59. Cysteinesulfinate-aspartate mitochondrial shuttle (3SALAASPm_rev)
   L-Aspartate [mitochondrion] + 3-Sulfino-L-alanine [cytosol] -> 3-Sulfino-L-alanine [mitochondrion] + L-Aspartate [cytosol]
   Genes: SLC25A13 or SLC25A12

60. Aspartate-glutamate mitochondrial shuttle (ASPGLUm_rev)
   H+ [mitochondrion] + L-Glutamate [mitochondrion] + L-Aspartate [cytosol] -> H+ [cytosol] + L-Glutamate [cytosol] + L-Aspartate [mitochondrion]
   Genes: SLC25A12 or SLC25A13

61. Aspartate-glutamate mitochondrial shuttle (ASPGLUm)
   H+ [cytosol] + L-Glutamate [cytosol] + L-Aspartate [mitochondrion] -> H+ [mitochondrion] + L-Glutamate [mitochondrion] + L-Aspartate [cytosol]
   Genes: SLC25A12 or SLC25A13

62. Amino acid transporter (glu-L), mitochondrial (GLUt2m_rev)
   H+ [mitochondrion] + L-Glutamate [mitochondrion] -> H+ [cytosol] + L-Glutamate [cytosol]
   Genes: SLC25A18 or SLC25A12 or SLC25A22 or SLC25A13

63. Amino acid transporter (glu-L), mitochondrial (GLUt2m)
   H+ [cytosol] + L-Glutamate [cytosol] -> H+ [mitochondrion] + L-Glutamate [mitochondrion]
   Genes: SLC25A18 or SLC25A12 or SLC25A22 or SLC25A13

64. 4 aminobutanoate mitochondrial transport via diffusion (4ABUTtm)
   4-Aminobutanoate [cytosol] -> 4-Aminobutanoate [mitochondrion]

65. 4 aminobutanoate mitochondrial transport via diffusion (4ABUTtm_rev)
   4-Aminobutanoate [mitochondrion] -> 4-Aminobutanoate [cytosol]

66. Acetoacetate mitochondrial transport via H+ symport (ACACt2m)
   H+ [cytosol] + Acetoacetate [cytosol] -> H+ [mitochondrion] + Acetoacetate [mitochondrion]
   Genes: SLC16A1

67. Acetoacetate mitochondrial transport via H+ symport (ACACt2m_rev)
   H+ [mitochondrion] + Acetoacetate [mitochondrion] -> H+ [cytosol] + Acetoacetate [cytosol]
   Genes: SLC16A1

68. Acetaldehyde mitochondrial diffusion (ACALDtm)
   Acetaldehyde [mitochondrion] -> Acetaldehyde [cytosol]

69. Acetaldehyde mitochondrial diffusion (ACALDtm_rev)
   Acetaldehyde [cytosol] -> Acetaldehyde [mitochondrion]

70. Acetone mitochondrial transport via proton symport (ACETONEt2m)
   H+ [cytosol] + Acetone [cytosol] -> H+ [mitochondrion] + Acetone [mitochondrion]
   Genes: SLC16A1

71. Acetone mitochondrial transport via proton symport (ACETONEt2m_rev)
   H+ [mitochondrion] + Acetone [mitochondrion] -> H+ [cytosol] + Acetone [cytosol]
   Genes: SLC16A1

72. Acetate mitochondrial transport via proton symport (ACt2m)
   H+ [cytosol] + Acetate [cytosol] -> H+ [mitochondrion] + Acetate [mitochondrion]

73. Acetate mitochondrial transport via proton symport (ACt2m_rev)
   H+ [mitochondrion] + Acetate [mitochondrion] -> H+ [cytosol] + Acetate [cytosol]

74. Equilibrative nucleoside transporter, mitochondrial (ADNtm)
   Adenosine [cytosol] -> Adenosine [mitochondrion]
   Genes: SLC29A1

75. Equilibrative nucleoside transporter, mitochondrial (ADNtm_rev)
   Adenosine [mitochondrion] -> Adenosine [cytosol]
   Genes: SLC29A1

76. Dicarboxylate/tricarboxylate carrier (mal:akg), mitochondrial (AKGMALtm)
   2-Oxoglutarate [mitochondrion] + L-Malate [cytosol] -> 2-Oxoglutarate [cytosol] + L-Malate [mitochondrion]
   Genes: SLC25A11

77. Dicarboxylate/tricarboxylate carrier (mal:akg), mitochondrial (AKGMALtm_rev)
   2-Oxoglutarate [cytosol] + L-Malate [mitochondrion] -> 2-Oxoglutarate [mitochondrion] + L-Malate [cytosol]
   Genes: SLC25A11

78. Citrate transport  mitochondrial (CITtam_rev)
   Citrate [mitochondrion] + L-Malate [cytosol] -> Citrate [cytosol] + L-Malate [mitochondrion]
   Genes: SLC25A1

79. Citrate transport  mitochondrial (CITtam)
   Citrate [cytosol] + L-Malate [mitochondrion] -> Citrate [mitochondrion] + L-Malate [cytosol]
   Genes: SLC25A1

80. Citrate transport  mitochondrial (CITtbm_rev)
   Phosphoenolpyruvate [cytosol] + Citrate [mitochondrion] -> Citrate [cytosol] + Phosphoenolpyruvate [mitochondrion]
   Genes: SLC25A1

81. Citrate transport  mitochondrial (CITtbm)
   Citrate [cytosol] + Phosphoenolpyruvate [mitochondrion] -> Phosphoenolpyruvate [cytosol] + Citrate [mitochondrion]
   Genes: SLC25A1

82. Malate:sulfite antiport, mitochondrial (MALSO3tm)
   Sulfite [mitochondrion] + L-Malate [cytosol] -> Sulfite [cytosol] + L-Malate [mitochondrion]
   Genes: SLC25A10

83. Malate:sulfite antiport, mitochondrial (MALSO3tm_rev)
   Sulfite [cytosol] + L-Malate [mitochondrion] -> Sulfite [mitochondrion] + L-Malate [cytosol]
   Genes: SLC25A10

84. Malate:sulfate antiport, mitochondrial (MALSO4tm)
   L-Malate [cytosol] + Sulfate [mitochondrion] -> L-Malate [mitochondrion] + Sulfate [cytosol]
   Genes: SLC25A10

85. Malate:sulfate antiport, mitochondrial (MALSO4tm_rev)
   L-Malate [mitochondrion] + Sulfate [cytosol] -> L-Malate [cytosol] + Sulfate [mitochondrion]
   Genes: SLC25A10

86. Malate:thiosulfate antiport, mitochondrial (MALTSULtm)
   L-Malate [cytosol] + Thiosulfate [mitochondrion] -> L-Malate [mitochondrion] + Thiosulfate [cytosol]
   Genes: SLC25A10

87. Malate:thiosulfate antiport, mitochondrial (MALTSULtm_rev)
   L-Malate [mitochondrion] + Thiosulfate [cytosol] -> L-Malate [cytosol] + Thiosulfate [mitochondrion]
   Genes: SLC25A10

88. Malate transport  mitochondrial (MALtm)
   Phosphate [mitochondrion] + L-Malate [cytosol] -> Phosphate [cytosol] + L-Malate [mitochondrion]
   Genes: SLC25A10

89. Malate transport  mitochondrial (MALtm_rev)
   Phosphate [cytosol] + L-Malate [mitochondrion] -> Phosphate [mitochondrion] + L-Malate [cytosol]
   Genes: SLC25A10

90. Fumarate:thiosulfate antiport, mitochondrial (FUMTSULtm)
   Fumarate [cytosol] + Thiosulfate [mitochondrion] -> Fumarate [mitochondrion] + Thiosulfate [cytosol]
   Genes: SLC25A10

91. Fumarate:sulfite antiport, mitochondrial (FUMSO3tm_rev)
   Sulfite [cytosol] + Fumarate [mitochondrion] -> Sulfite [mitochondrion] + Fumarate [cytosol]
   Genes: SLC25A10

92. Fumarate:sulfite antiport, mitochondrial (FUMSO3tm)
   Sulfite [mitochondrion] + Fumarate [cytosol] -> Sulfite [cytosol] + Fumarate [mitochondrion]
   Genes: SLC25A10

93. Fumarate:sulfate antiport, mitochondrial (FUMSO4tm_rev)
   Fumarate [mitochondrion] + Sulfate [cytosol] -> Fumarate [cytosol] + Sulfate [mitochondrion]
   Genes: SLC25A10

94. Fumarate:sulfate antiport, mitochondrial (FUMSO4tm)
   Fumarate [cytosol] + Sulfate [mitochondrion] -> Fumarate [mitochondrion] + Sulfate [cytosol]
   Genes: SLC25A10

95. Fumarate:thiosulfate antiport, mitochondrial (FUMTSULtm_rev)
   Fumarate [mitochondrion] + Thiosulfate [cytosol] -> Fumarate [cytosol] + Thiosulfate [mitochondrion]
   Genes: SLC25A10

96. Fumarate transport, mitochondrial (FUMtm)
   Phosphate [mitochondrion] + Fumarate [cytosol] -> Phosphate [cytosol] + Fumarate [mitochondrion]
   Genes: SLC25A10

97. Fumarate transport, mitochondrial (FUMtm_rev)
   Phosphate [cytosol] + Fumarate [mitochondrion] -> Phosphate [mitochondrion] + Fumarate [cytosol]
   Genes: SLC25A10

98. S-Adenosyl-L-methionine reversible transport, mitochondrial (AMETt2m)
   S-Adenosyl-L-methionine [cytosol] + S-Adenosyl-L-homocysteine [mitochondrion] -> S-Adenosyl-L-homocysteine [cytosol] + S-Adenosyl-L-methionine [mitochondrion]
   Genes: SLC25A26 or SLC25A26 or SLC25A26

99. S-Adenosyl-L-methionine reversible transport, mitochondrial (AMETt2m_rev)
   S-Adenosyl-L-homocysteine [cytosol] + S-Adenosyl-L-methionine [mitochondrion] -> S-Adenosyl-L-methionine [cytosol] + S-Adenosyl-L-homocysteine [mitochondrion]
   Genes: SLC25A26 or SLC25A26 or SLC25A26

100. Arginine mitochondrial transport via ornithine carrier (ARGtm)
   H+ [mitochondrion] + L-Arginine [cytosol] -> H+ [cytosol] + L-Arginine [mitochondrion]
   Genes: SLC25A2 or SLC25A15

101. Arginine mitochondrial transport via ornithine carrier (ARGtm_rev)
   H+ [cytosol] + L-Arginine [mitochondrion] -> H+ [mitochondrion] + L-Arginine [cytosol]
   Genes: SLC25A2 or SLC25A15

102. Beta-alanine transport, mitochondria (BALAtmr)
   Beta-Alanine [cytosol] -> Beta-Alanine [mitochondrion]

103. Beta-alanine transport, mitochondria (BALAtmr_rev)
   Beta-Alanine [mitochondrion] -> Beta-Alanine [cytosol]

104. (R)-3-Hydroxybutanoate mitochondrial transport via H+ symport (BHBtm)
   H+ [cytosol] + (R)-3-Hydroxybutanoate [cytosol] -> H+ [mitochondrion] + (R)-3-Hydroxybutanoate [mitochondrion]

105. (R)-3-Hydroxybutanoate mitochondrial transport via H+ symport (BHBtm_rev)
   H+ [mitochondrion] + (R)-3-Hydroxybutanoate [mitochondrion] -> H+ [cytosol] + (R)-3-Hydroxybutanoate [cytosol]

106. Butyrate mitochondrial transport via proton symport, reversible (BUTt2m)
   H+ [cytosol] + Butyrate (n-C4:0) [cytosol] -> H+ [mitochondrion] + Butyrate (n-C4:0) [mitochondrion]
   Genes: SLC16A1

107. Butyrate mitochondrial transport via proton symport, reversible (BUTt2m_rev)
   H+ [mitochondrion] + Butyrate (n-C4:0) [mitochondrion] -> H+ [cytosol] + Butyrate (n-C4:0) [cytosol]
   Genes: SLC16A1

108. Intracellular transport (CDPDAGtm)
   Cdpdag hs c [cytosol] -> Cdpdag hs c [mitochondrion]

109. Intracellular transport (CDPDAGtm_rev)
   Cdpdag hs c [mitochondrion] -> Cdpdag hs c [cytosol]

110. Choline transport via diffusion (cytosol to mitochondria) (CHLtm)
   Choline [cytosol] -> Choline [mitochondrion]

111. Choline transport via diffusion (cytosol to mitochondria) (CHLtm_rev)
   Choline [mitochondrion] -> Choline [cytosol]

112. Cholesterol intracellular transport (CHSTEROLt2)
   Chsterol c [endoplasmic reticulum] -> Chsterol c [mitochondrion]

113. Cholesterol intracellular transport (CHSTEROLt2_rev)
   Chsterol c [mitochondrion] -> Chsterol c [endoplasmic reticulum]

114. Cholesterol intracellular transport (CHSTEROLt3_rev)
   Chsterol c [mitochondrion] -> Chsterol c [cytosol]

115. Cholesterol intracellular transport (CHSTEROLt3)
   Chsterol c [cytosol] -> Chsterol c [mitochondrion]

116. Citrulline transport via diffusion, mitochondria (CITRtm)
   L-Citrulline [mitochondrion] -> L-Citrulline [cytosol]
   Genes: SLC25A2 or SLC25A15

117. Citrulline transport via diffusion, mitochondria (CITRtm_rev)
   L-Citrulline [cytosol] -> L-Citrulline [mitochondrion]
   Genes: SLC25A2 or SLC25A15

118. Ornithine mitochondrial transport exchange with citruline (ORNt4m_rev)
   H+ [mitochondrion] + Ornithine [cytosol] + L-Citrulline [mitochondrion] -> H+ [cytosol] + Ornithine [mitochondrion] + L-Citrulline [cytosol]
   Genes: SLC25A15 or SLC25A2

119. Ornithine mitochondrial transport exchange with citruline (ORNt4m)
   H+ [cytosol] + Ornithine [mitochondrion] + L-Citrulline [cytosol] -> H+ [mitochondrion] + Ornithine [cytosol] + L-Citrulline [mitochondrion]
   Genes: SLC25A15 or SLC25A2

120. Ornithine mitochondrial transport via proton antiport (ORNt3m_rev)
   H+ [mitochondrion] + Ornithine [cytosol] -> H+ [cytosol] + Ornithine [mitochondrion]
   Genes: SLC25A2 or SLC25A15

121. Ornithine mitochondrial transport via proton antiport (ORNt3m)
   H+ [cytosol] + Ornithine [mitochondrion] -> H+ [mitochondrion] + Ornithine [cytosol]
   Genes: SLC25A2 or SLC25A15

122. Cyanide transport via diffusion (mitochondrial) (CYANtm)
   Hydrogen cyanide [cytosol] -> Hydrogen cyanide [mitochondrion]

123. Cyanide transport via diffusion (mitochondrial) (CYANtm_rev)
   Hydrogen cyanide [mitochondrion] -> Hydrogen cyanide [cytosol]

124. Cytidine facilated transport in mitochondria (CYTDtm)
   Cytidine [cytosol] -> Cytidine [mitochondrion]
   Genes: SLC29A1

125. Cytidine facilated transport in mitochondria (CYTDtm_rev)
   Cytidine [mitochondrion] -> Cytidine [cytosol]
   Genes: SLC29A1

126. Deoyguanosine transport in mitochondria (DGSNtm)
   Deoxyguanosine [cytosol] -> Deoxyguanosine [mitochondrion]

127. Deoyguanosine transport in mitochondria (DGSNtm_rev)
   Deoxyguanosine [mitochondrion] -> Deoxyguanosine [cytosol]

128. Dihydrofolate reversible mitochondrial transport (DHFtm)
   7,8-Dihydrofolate [cytosol] -> 7,8-Dihydrofolate [mitochondrion]

129. Dihydrofolate reversible mitochondrial transport (DHFtm_rev)
   7,8-Dihydrofolate [mitochondrion] -> 7,8-Dihydrofolate [cytosol]

130. Dimethylglycine transport via diffusion (cytosol to mitochondria) (DMGtm)
   N,N-Dimethylglycine [cytosol] -> N,N-Dimethylglycine [mitochondrion]

131. Dimethylglycine transport via diffusion (cytosol to mitochondria) (DMGtm_rev)
   N,N-Dimethylglycine [mitochondrion] -> N,N-Dimethylglycine [cytosol]

132. DADP transport via dCDP antiport (DNDPt10m)
   DADP [cytosol] + DCDP [mitochondrion] -> DCDP [cytosol] + DADP [mitochondrion]
   Genes: SLC25A19

133. DUDP transport via dADP antiport (DNDPt16m)
   DADP [mitochondrion] + DUDP [cytosol] -> DADP [cytosol] + DUDP [mitochondrion]
   Genes: SLC25A19

134. DADP transport via dGDP antiport (DNDPt11m)
   DADP [cytosol] + DGDP [mitochondrion] -> DGDP [cytosol] + DADP [mitochondrion]
   Genes: SLC25A19

135. DTDP transport via dADP antiport (DNDPt24m)
   DADP [mitochondrion] + DTDP [cytosol] -> DADP [cytosol] + DTDP [mitochondrion]
   Genes: SLC25A19

136. DADP transport via ADP antiport (DNDPt12m)
   ADP [mitochondrion] + DADP [cytosol] -> ADP [cytosol] + DADP [mitochondrion]
   Genes: SLC25A19

137. DCDP transport via dADP antiport (DNDPt29m)
   DCDP [cytosol] + DADP [mitochondrion] -> DADP [cytosol] + DCDP [mitochondrion]
   Genes: SLC25A19

138. DADP transport via ATP antiport (DNDPt13m)
   ATP [mitochondrion] + DADP [cytosol] -> ATP [cytosol] + DADP [mitochondrion]
   Genes: SLC25A19

139. DGDP transport via dADP antiport (DNDPt35m)
   DGDP [cytosol] + DADP [mitochondrion] -> DADP [cytosol] + DGDP [mitochondrion]
   Genes: SLC25A19

140. DADP transport via dUDP antiport (DNDPt8m)
   DADP [cytosol] + DUDP [mitochondrion] -> DADP [mitochondrion] + DUDP [cytosol]
   Genes: SLC25A19

141. DUTP transport via dADP antiport (DNDPt40m)
   DADP [mitochondrion] + DUTP [cytosol] -> DADP [cytosol] + DUTP [mitochondrion]
   Genes: SLC25A19

142. DADP transport via dTDP antiport (DNDPt9m)
   DADP [cytosol] + DTDP [mitochondrion] -> DADP [mitochondrion] + DTDP [cytosol]
   Genes: SLC25A19

143. DTTP transport via dADP antiport (DNDPt49m)
   DADP [mitochondrion] + DTTP [cytosol] -> DADP [cytosol] + DTTP [mitochondrion]
   Genes: SLC25A19

144. DCTP transport via dADP antiport (DNDPt54m)
   DCTP [cytosol] + DADP [mitochondrion] -> DADP [cytosol] + DCTP [mitochondrion]
   Genes: SLC25A19

145. DGTP transport via dADP antiport (DNDPt59m)
   DGTP [cytosol] + DADP [mitochondrion] -> DADP [cytosol] + DGTP [mitochondrion]
   Genes: SLC25A19

146. Deoxynucleotide carrier (datp), mitochondrial (DNDPt7m)
   DATP [cytosol] + DADP [mitochondrion] -> DADP [cytosol] + DATP [mitochondrion]
   Genes: SLC25A19

147. DTDP transport via ATP antiport (DNDPt20m)
   ATP [mitochondrion] + DTDP [cytosol] -> ATP [cytosol] + DTDP [mitochondrion]
   Genes: SLC25A19

148. DUDP transport via dTDP antiport (DNDPt14m)
   DUDP [cytosol] + DTDP [mitochondrion] -> DUDP [mitochondrion] + DTDP [cytosol]
   Genes: SLC25A19

149. DTDP transport via ADP antiport (DNDPt21m)
   ADP [mitochondrion] + DTDP [cytosol] -> ADP [cytosol] + DTDP [mitochondrion]
   Genes: SLC25A19

150. DCDP transport via dTDP antiport (DNDPt27m)
   DCDP [cytosol] + DTDP [mitochondrion] -> DCDP [mitochondrion] + DTDP [cytosol]
   Genes: SLC25A19

151. DUDP transport via dCDP antiport (DNDPt17m)
   DCDP [mitochondrion] + DUDP [cytosol] -> DCDP [cytosol] + DUDP [mitochondrion]
   Genes: SLC25A19

152. DCDP transport via dUDP antiport (DNDPt26m)
   DCDP [cytosol] + DUDP [mitochondrion] -> DCDP [mitochondrion] + DUDP [cytosol]
   Genes: SLC25A19

153. DTDP transport via dCDP antiport (DNDPt25m)
   DCDP [mitochondrion] + DTDP [cytosol] -> DCDP [cytosol] + DTDP [mitochondrion]
   Genes: SLC25A19

154. DCDP transport via dGDP antiport (DNDPt28m)
   DCDP [cytosol] + DGDP [mitochondrion] -> DGDP [cytosol] + DCDP [mitochondrion]
   Genes: SLC25A19

155. DGDP transport via dCDP antiport (DNDPt36m)
   DGDP [cytosol] + DCDP [mitochondrion] -> DCDP [cytosol] + DGDP [mitochondrion]
   Genes: SLC25A19

156. DCDP transport via ADP antiport (DNDPt30m)
   ADP [mitochondrion] + DCDP [cytosol] -> ADP [cytosol] + DCDP [mitochondrion]
   Genes: SLC25A19

157. DATP transport via dCDP antiport (DNDPt3m)
   DATP [cytosol] + DCDP [mitochondrion] -> DCDP [cytosol] + DATP [mitochondrion]
   Genes: SLC25A19

158. DCDP transport via ATP antiport (DNDPt31m)
   ATP [mitochondrion] + DCDP [cytosol] -> ATP [cytosol] + DCDP [mitochondrion]
   Genes: SLC25A19

159. DUTP transport via dCDP antiport (DNDPt41m)
   DCDP [mitochondrion] + DUTP [cytosol] -> DCDP [cytosol] + DUTP [mitochondrion]
   Genes: SLC25A19

160. DTTP transport via dCDP antiport (DNDPt50m)
   DCDP [mitochondrion] + DTTP [cytosol] -> DCDP [cytosol] + DTTP [mitochondrion]
   Genes: SLC25A19

161. Deoxynucleotide carrier (dctp), mitochondrial (DNDPt51m)
   DCTP [cytosol] + DCDP [mitochondrion] -> DCDP [cytosol] + DCTP [mitochondrion]
   Genes: SLC25A19

162. DGTP transport via dCDP antiport (DNDPt63m)
   DGTP [cytosol] + DCDP [mitochondrion] -> DCDP [cytosol] + DGTP [mitochondrion]
   Genes: SLC25A19

163. DUDP transport via dGDP antiport (DNDPt15m)
   DGDP [mitochondrion] + DUDP [cytosol] -> DGDP [cytosol] + DUDP [mitochondrion]
   Genes: SLC25A19

164. DGDP transport via ATP antiport (DNDPt32m)
   ATP [mitochondrion] + DGDP [cytosol] -> ATP [cytosol] + DGDP [mitochondrion]
   Genes: SLC25A19

165. DTDP transport via dGTP antiport (DNDPt23m)
   DGDP [mitochondrion] + DTDP [cytosol] -> DGDP [cytosol] + DTDP [mitochondrion]
   Genes: SLC25A19

166. DGDP transport via dUDP antiport (DNDPt33m)
   DGDP [cytosol] + DUDP [mitochondrion] -> DGDP [mitochondrion] + DUDP [cytosol]
   Genes: SLC25A19

167. DUTP transport via dGDP antiport (DNDPt39m)
   DGDP [mitochondrion] + DUTP [cytosol] -> DGDP [cytosol] + DUTP [mitochondrion]
   Genes: SLC25A19

168. DGDP transport via dTDP antiport (DNDPt34m)
   DGDP [cytosol] + DTDP [mitochondrion] -> DGDP [mitochondrion] + DTDP [cytosol]
   Genes: SLC25A19

169. DTTP transport via dGDP antiport (DNDPt48m)
   DGDP [mitochondrion] + DTTP [cytosol] -> DGDP [cytosol] + DTTP [mitochondrion]
   Genes: SLC25A19

170. DCTP transport via dGDP antiport (DNDPt53m)
   DCTP [cytosol] + DGDP [mitochondrion] -> DGDP [cytosol] + DCTP [mitochondrion]
   Genes: SLC25A19

171. DGTP transport via dGDP antiport (DNDPt62m)
   DGTP [cytosol] + DGDP [mitochondrion] -> DGDP [cytosol] + DGTP [mitochondrion]
   Genes: SLC25A19

172. DATP transport via dGDP antiport (DNDPt6m)
   DATP [cytosol] + DGDP [mitochondrion] -> DGDP [cytosol] + DATP [mitochondrion]
   Genes: SLC25A19

173. DTDP transport via dUDP antiport (DNDPt22m)
   DUDP [mitochondrion] + DTDP [cytosol] -> DUDP [cytosol] + DTDP [mitochondrion]
   Genes: SLC25A19

174. DUTP transport via dTDP antiport (DNDPt37m)
   DTDP [mitochondrion] + DUTP [cytosol] -> DTDP [cytosol] + DUTP [mitochondrion]
   Genes: SLC25A19

175. Deoxynucleotide carrier (dttp), mitochondrial (DNDPt47m)
   DTDP [mitochondrion] + DTTP [cytosol] -> DTTP [mitochondrion] + DTDP [cytosol]
   Genes: SLC25A19

176. DATP transport via dTDP antiport (DNDPt5m)
   DATP [cytosol] + DTDP [mitochondrion] -> DATP [mitochondrion] + DTDP [cytosol]
   Genes: SLC25A19

177. DGTP transport via dTDP antiport (DNDPt61m)
   DGTP [cytosol] + DTDP [mitochondrion] -> DGTP [mitochondrion] + DTDP [cytosol]
   Genes: SLC25A19

178. DUDP transport via ADP antiport (DNDPt18m)
   ADP [mitochondrion] + DUDP [cytosol] -> ADP [cytosol] + DUDP [mitochondrion]
   Genes: SLC25A19

179. DUTP transport via dUDP antiport (DNDPt38m)
   DUDP [mitochondrion] + DUTP [cytosol] -> DUDP [cytosol] + DUTP [mitochondrion]
   Genes: SLC25A19

180. DUDP transport via ATP antiport (DNDPt19m)
   ATP [mitochondrion] + DUDP [cytosol] -> ATP [cytosol] + DUDP [mitochondrion]
   Genes: SLC25A19

181. DTTP transport via dUDP antiport (DNDPt46m)
   DUDP [mitochondrion] + DTTP [cytosol] -> DTTP [mitochondrion] + DUDP [cytosol]
   Genes: SLC25A19

182. DATP transport via dUDP antiport (DNDPt4m)
   DATP [cytosol] + DUDP [mitochondrion] -> DATP [mitochondrion] + DUDP [cytosol]
   Genes: SLC25A19

183. DCTP transport via dUDP antiport (DNDPt52m)
   DCTP [cytosol] + DUDP [mitochondrion] -> DCTP [mitochondrion] + DUDP [cytosol]
   Genes: SLC25A19

184. DGTP transport via dUDP antiport (DNDPt60m)
   DGTP [cytosol] + DUDP [mitochondrion] -> DGTP [mitochondrion] + DUDP [cytosol]
   Genes: SLC25A19

185. Formaldehyde transport via diffusion (mitochondrial) (FALDtm)
   Formaldehyde [mitochondrion] -> Formaldehyde [cytosol]

186. Formaldehyde transport via diffusion (mitochondrial) (FALDtm_rev)
   Formaldehyde [cytosol] -> Formaldehyde [mitochondrion]

187. Formate mitochondrial transport (FORtm)
   Formate [mitochondrion] -> Formate [cytosol]

188. Formate mitochondrial transport (FORtm_rev)
   Formate [cytosol] -> Formate [mitochondrion]

189. Glycine betaine transport via diffusion (mitochondria to cytosol) (GLYBtm)
   Glycine betaine [mitochondrion] -> Glycine betaine [cytosol]

190. Glycine betaine transport via diffusion (mitochondria to cytosol) (GLYBtm_rev)
   Glycine betaine [cytosol] -> Glycine betaine [mitochondrion]

191. Glycine passive transport to mitochondria (GLYtm)
   Glycine [cytosol] -> Glycine [mitochondrion]

192. Glycine passive transport to mitochondria (GLYtm_rev)
   Glycine [mitochondrion] -> Glycine [cytosol]

193. Hydroxymethylglutaryl CoA reversible mitochondrial transport (HMGCOAtm)
   Hydroxymethylglutaryl CoA C27H39N7O20P3S [cytosol] -> Hydroxymethylglutaryl CoA C27H39N7O20P3S [mitochondrion]

194. Hydroxymethylglutaryl CoA reversible mitochondrial transport (HMGCOAtm_rev)
   Hydroxymethylglutaryl CoA C27H39N7O20P3S [mitochondrion] -> Hydroxymethylglutaryl CoA C27H39N7O20P3S [cytosol]

195. ILEt5m
   L-Isoleucine [cytosol] -> L-Isoleucine [mitochondrion]

196. ILEt5m_rev
   L-Isoleucine [mitochondrion] -> L-Isoleucine [cytosol]

197. Leucine mitochondrial transport (LEUt5m)
   L-Leucine [cytosol] -> L-Leucine [mitochondrion]

198. Leucine mitochondrial transport (LEUt5m_rev)
   L-Leucine [mitochondrion] -> L-Leucine [cytosol]

199. Lysine mitochondrial transport via ornithine carrier (LYStm)
   H+ [mitochondrion] + L-Lysine [cytosol] -> H+ [cytosol] + L-Lysine [mitochondrion]
   Genes: SLC25A2 or SLC25A15

200. Lysine mitochondrial transport via ornithine carrier (LYStm_rev)
   H+ [cytosol] + L-Lysine [mitochondrion] -> H+ [mitochondrion] + L-Lysine [cytosol]
   Genes: SLC25A2 or SLC25A15

201. L  LACtcm (L_LACtcm)
   L-Lactate [cytosol] -> L-Lactate [mitochondrion]
   Genes: AQP9

202. L lactate transport  mitochondrial (L_LACtm_rev)
   H+ [mitochondrion] + L-Lactate [mitochondrion] -> H+ [cytosol] + L-Lactate [cytosol]
   Genes: SLC16A1

203. L lactate transport  mitochondrial (L_LACtm)
   H+ [cytosol] + L-Lactate [cytosol] -> H+ [mitochondrion] + L-Lactate [mitochondrion]
   Genes: SLC16A1

204. Superoxide anion transport via diffusion (mitochondria) (O2Stm)
   Superoxide anion [cytosol] -> Superoxide anion [mitochondrion]

205. Superoxide anion transport via diffusion (mitochondria) (O2Stm_rev)
   Superoxide anion [mitochondrion] -> Superoxide anion [cytosol]

206. Phosphatidylethanolamine flippase (PEFLIPm)
   H2O [cytosol] + ATP [cytosol] + Pe hs c [cytosol] -> Phosphate [cytosol] + H+ [cytosol] + ADP [cytosol] + Pe hs c [mitochondrion]
   Genes: ATP8A1 or ATP10A

207. PE HStm (PE_HStm_rev)
   Pe hs c [mitochondrion] -> Pe hs c [cytosol]

208. PE HStm (PE_HStm)
   Pe hs c [cytosol] -> Pe hs c [mitochondrion]

209. Protoheme transport (mitochondria) (PHEMEtm)
   Protoheme [mitochondrion] -> Protoheme [cytosol]

210. Protoheme transport (mitochondria) (PHEMEtm_rev)
   Protoheme [cytosol] -> Protoheme [mitochondrion]

211. L proline transport  mitochondrial (PROtm)
   L-Proline [cytosol] -> L-Proline [mitochondrion]

212. L proline transport  mitochondrial (PROtm_rev)
   L-Proline [mitochondrion] -> L-Proline [cytosol]

213. Pyruvate mitochondrial transport via proton symport (PYRt2m)
   H+ [cytosol] + Pyruvate [cytosol] -> H+ [mitochondrion] + Pyruvate [mitochondrion]
   Genes: SLC16A1

214. Pyruvate mitochondrial transport via proton symport (PYRt2m_rev)
   H+ [mitochondrion] + Pyruvate [mitochondrion] -> H+ [cytosol] + Pyruvate [cytosol]
   Genes: SLC16A1

215. Succinate transport  mitochondrial (SUCCtm)
   Phosphate [mitochondrion] + Succinate [cytosol] -> Phosphate [cytosol] + Succinate [mitochondrion]
   Genes: SLC25A10

216. Succinate transport  mitochondrial (SUCCtm_rev)
   Phosphate [cytosol] + Succinate [mitochondrion] -> Phosphate [mitochondrion] + Succinate [cytosol]
   Genes: SLC25A10

217. 5,6,7,8-Tetrahydrofolate transport, diffusion, mitochondrial (THFtm)
   5,6,7,8-Tetrahydrofolate [cytosol] -> 5,6,7,8-Tetrahydrofolate [mitochondrion]

218. 5,6,7,8-Tetrahydrofolate transport, diffusion, mitochondrial (THFtm_rev)
   5,6,7,8-Tetrahydrofolate [mitochondrion] -> 5,6,7,8-Tetrahydrofolate [cytosol]

219. Valine reversible mitochondrial transport (VALt5m)
   L-Valine [cytosol] -> L-Valine [mitochondrion]

220. Valine reversible mitochondrial transport (VALt5m_rev)
   L-Valine [mitochondrion] -> L-Valine [cytosol]

221. Vitamin D3 transport from mitochondria (VITD3tm)
   Vitd3 c [mitochondrion] -> Vitd3 c [cytosol]

222. Vitamin D3 transport in mitochondria (VITD3tm3)
   Vitd3 c [cytosol] -> Vitd3 c [mitochondrion]

223. 27 hydroxy cholesterol transport (XOL27OHtm)
   Xol27oh m [endoplasmic reticulum] -> Xol27oh m [mitochondrion]

224. 27 hydroxy cholesterol transport (XOL27OHtm_rev)
   Xol27oh m [mitochondrion] -> Xol27oh m [endoplasmic reticulum]

225. Lipid, flip-flop intracellular transport (XOL7AH2tm)
   Xol7ah2 c [cytosol] -> Xol7ah2 c [mitochondrion]

226. Lipid, flip-flop intracellular transport (XOL7AH2tm_rev)
   Xol7ah2 c [mitochondrion] -> Xol7ah2 c [cytosol]

227. Lipid, flip-flop intracellular transport (XOLTRIOLtm)
   Xoltriol c [cytosol] -> Xoltriol c [mitochondrion]

228. Lipid, flip-flop intracellular transport (XOLTRIOLtm_rev)
   Xoltriol c [mitochondrion] -> Xoltriol c [cytosol]